Carbon fixation in photosynthetic organisms in Ruminococcus bromii L2-63
Subsystem of Path2Models BMID000000142480, a genome-scale metabolic model of Ruminococcus bromii L2-63. It holds 13 reactions and 13 genes.
The model assigns no subsystems; reactions are grouped by the KEGG pathway of their KEGG reaction, so a group may be only a fragment of its pathway. Arrows are two-way because the pipeline did not curate directions.

1. D-glyceraldehyde-3-phosphate aldose-ketose-isomerase, EC 5.3.1.1
   glycerone phosphate ⇌ D-glyceraldehyde 3-phosphate  (intracellular)
   Genes: RBR_09390

2. D-glyceraldehyde-3-phosphate:NAD+ oxidoreductase (phosphorylating), EC 1.2.1.12, 1.2.1.13, 1.2.1.59
   H(+) + NADH(2-) + 3-phosphonato-D-glyceroyl phosphate(4-) ⇌ D-glyceraldehyde 3-phosphate + NAD(+) + phosphate  (intracellular)
   Genes: RBR_11180

3. Sedoheptulose-7-phosphate:D-glyceraldehyde-3-phosphate glycolaldehyde transferase, EC 2.2.1.1
   sedoheptulose 7-phosphate(2-) + D-glyceraldehyde 3-phosphate ⇌ D-xylulose 5-phosphate(2-) + D-ribose 5-phosphate  (intracellular)
   Genes: RBR_03400 or RBR_03410

4. D-ribose-5-phosphate aldose-ketose-isomerase, EC 5.3.1.20, 5.3.1.6
   D-ribulose 5-phosphate(2-) ⇌ D-ribose 5-phosphate  (intracellular)
   Genes: RBR_16020

5. D-Ribulose-5-phosphate 3-epimerase, EC 5.1.3.1
   D-xylulose 5-phosphate(2-) ⇌ D-ribulose 5-phosphate(2-)  (intracellular)
   Genes: RBR_04520

6. D-Fructose 6-phosphate:D-glyceraldehyde-3-phosphate glycolaldehyde transferase, EC 2.2.1.1
   D-xylulose 5-phosphate(2-) + D-erythrose 4-phosphate(2-) ⇌ D-glyceraldehyde 3-phosphate + beta-D-fructofuranose 6-phosphate(2-)  (intracellular)
   Genes: RBR_03400 or RBR_03410

7. D-glyceraldehyde-3-phosphate:NADP+ oxidoreductase (phosphorylating), EC 1.2.1.13, 1.2.1.59
   H(+) + 3-phosphonato-D-glyceroyl phosphate(4-) + NADPH ⇌ NADP(+) + D-glyceraldehyde 3-phosphate + phosphate  (intracellular)
   Genes: RBR_11180

8. D-Fructose-1,6-bisphosphate 1-phosphohydrolase, EC 3.1.3.11
   H2O + D-fructofuranose 1,6-bisphosphate(4-) ⇌ beta-D-fructofuranose 6-phosphate(2-) + phosphate  (intracellular)
   Genes: RBR_00180 or RBR_07600 or RBR_15040

9. (S)-malate:NAD+ oxidoreductase (decarboxylating), EC 1.1.1.38, 1.1.1.39, 1.1.1.40, 4.1.1.3
   NAD(+) + (S)-malate ⇌ NADH(2-) + CO(2) + pyruvate  (intracellular)
   Genes: RBR_16640

10. ATP:oxaloacetate carboxy-lyase (transphosphorylating;phosphoenolpyruvate-forming), EC 4.1.1.49
   CO(2) + ADP + phosphoenolpyruvate ⇌ ATP + oxaloacetate  (intracellular)
   Genes: RBR_01860

11. phosphate:oxaloacetate carboxy-lyase (adding phosphate;phosphoenolpyruvate-forming), EC 4.1.1.31
   H(+) + oxaloacetate + phosphate ⇌ CO(2) + H2O + phosphoenolpyruvate  (intracellular)
   Genes: RBR_01860

12. ATP:pyruvate,phosphate phosphotransferase, EC 2.7.9.1
   pyruvate + ATP + phosphate ⇌ H(+) + diphosphate(3-) + AMP + phosphoenolpyruvate  (intracellular)
   Genes: RBR_04040

13. ATP:3-phospho-D-glycerate 1-phosphotransferase, EC 2.7.2.3
   3-phosphonato-D-glyceroyl phosphate(4-) + ADP ⇌ 3-phospho-D-glycerate + ATP  (intracellular)
   Genes: RBR_09400